Others in Clostridium perfringens CPE str F4969
Subsystem of AGORA2 Clostridium perfringens CPE str F4969, a genome-scale metabolic model of Clostridium perfringens CPE str F4969, version 2.01. It holds 3 reactions and 5 genes.

- NG,NG-Dimethyl-L-arginine + Water ⇌ L-citrulline + Dimethylamine in the cytosol. NG,NG-Dimethyl-L-arginine dimethylamidohydrolase (EC 3.5.3.18), encoded by AC5_RS02500. MetaNetX MNXR7023.
- ATP + Dephospho-CoA + proton ⇌ Adenine + 2-(5-triphosphoribosyl)-3-dephospho-CoA in the cytosol. triphosphoribosyl-dephospho-CoA synthase, encoded by AC5_RS07210 or AC5_RS10870 or upp [WP_003452430.1].
- Water + Peptide-L-methionine + Oxidized thioredoxin ⇌ Peptide-L-methionine (R)-S-oxide + Reduced thioredoxin in the cytosol. Peptide-methionine thioredoxin-disulfide S-oxidoreductase, encoded by AC5_RS06530. MetaNetX MNXR85179.